One subsystem of AGORA2 Salmonella enterica subsp enterica serovar Enteritidis str 622731 39, a genome-scale metabolic model of Salmonella enterica subsp enterica serovar Enteritidis str 622731 39, version 2.01: 23 reactions and 18 genes.

reaction | equation | compartment | EC | gene rule | PMID
4-amino-4-deoxychorismate synthase | chorismate + L-glutamine => 4-amino-4-deoxychorismate + L-glutamate | cytosol | 2.6.1.85 | 887064.3.2465_22.peg or 887064.3.3407_21.peg | -
4-aminobenzoate synthase | 4-amino-4-deoxychorismate => 4-Aminobenzoate + H+ + Pyruvate | cytosol | 4.1.3.38 | 887064.3.2020.peg | -
dihydropteroate synthase | 2-Amino-4-hydroxy-6-hydroxymethyl-7,8-dihydropteridine + 4-Aminobenzoate => Dihydropteroate + H2O | cytosol | 2.5.1.15 | SEEE3139_RS46110 | -
dihydrofolate synthase | ATP + Dihydropteroate + L-glutamate => ADP + 7,8-Dihydrofolate + H+ + phosphate | cytosol | 6.3.2.12 | 887064.3.1092_11_19.peg | -
dihydrofolate reductase | 7,8-Dihydrofolate + NADP+ <=> Folate + NADPH | cytosol | 1.5.1.3 | SEEE3139_RS25195 | -
Dihydrofolate Reductase | 7,8-Dihydrofolate + H+ + NADPH <=> NADP+ + 5,6,7,8-Tetrahydrofolate | cytosol | 1.5.1.3 | 887064.3.201_12.peg | -
TetrahydrofolateL-glutamate gamma-ligase (ADP-forming) | ATP + L-glutamate + 5,6,7,8-Tetrahydrofolate => ADP + H+ + phosphate + Tetrahydrofolyl-[Glu](2) | cytosol | 6.3.2.17 | 887064.3.1092_11_19.peg | -
dihydropteroate synthase | 2-Amino-4-hydroxy-6-hydroxymethyl-7,8-dihydropteridine diphosphate + 4-Aminobenzoate => Dihydropteroate + Diphosphate | cytosol | 2.5.1.15 | 887064.3.4700.peg | -
Folylpolyglutamate Synthetase (10Fthf) | 10-Formyltetrahydrofolate + ATP + 4 L-glutamate => 10-formyltetrahydrofolate-[Glu](5) + ADP + 3 H2O + H+ + phosphate | cytosol | 6.3.2.17 | SEEE3139_RS29365 and SEEE3139_RS29365 | -
Meso-diaminopimelate D-dehydrogenase | meso-2,6-Diaminoheptanedioate + H2O + NADP+ <=> H+ + L-2-Amino-6-oxopimelate + NADPH + Ammonium | cytosol | 1.4.1.16 | 887064.3.1098.peg or 887064.3.4409.peg | -
Dihydroneopterin triphosphate pyrophosphatase | 7,8-dihydroneopterin 3-triphosphate(4-) + H2O => Dihydroneopterin monophosphate + H+ + Diphosphate | cytosol | 3.6.1.- | - | -
Dihydroneopterin monophosphate dephosphorylase | Dihydroneopterin monophosphate + H2O => Dihydroneopterin + phosphate | cytosol | 3.6.1.- | - | -
dihydroneopterin aldolase | Dihydroneopterin => 2-Amino-4-hydroxy-6-hydroxymethyl-7,8-dihydropteridine + glycolaldehyde | cytosol | 4.1.2.25 | 887064.3.4617_7.peg | -
2-amino-4-hydroxy-6-hydroxymethyldihydropteridine diphosphokinase | 2-Amino-4-hydroxy-6-hydroxymethyl-7,8-dihydropteridine + ATP => 2-Amino-4-hydroxy-6-hydroxymethyl-7,8-dihydropteridine diphosphate + AMP + H+ | cytosol | 2.7.6.3 | 887064.3.309.peg | -
5-Formethyltetrahydrofolate Cyclo-Ligase | 5-formyltetrahydrofolate(2-) + ATP => ADP + 5,10-Methenyltetrahydrofolate + phosphate | cytosol | 6.3.3.2 | SEEE3139_RS44975 | -
Methenyltetrahydrofolate Cyclohydrolase | H2O + 5,10-Methenyltetrahydrofolate <=> 10-Formyltetrahydrofolate + H+ | cytosol | 3.5.4.9 | SEEE3139_RS30545 and SEEE3139_RS30545 | -
formyltetrahydrofolate deformylase | 10-Formyltetrahydrofolate + H2O => Formate + H+ + 5,6,7,8-Tetrahydrofolate | cytosol | 3.5.1.10 | SEEE3139_RS36005 | -
Methylenetetrahydrofolate Dehydrogenase (NADP) | 5,10-Methylenetetrahydrofolate + NADP+ <=> 5,10-Methenyltetrahydrofolate + NADPH | cytosol | 1.5.1.5 | SEEE3139_RS30545 and SEEE3139_RS30545 | -
methylenetetrahydrofolate reductase NADPH2 | 5-Methyltetrahydrofolate + NADP+ <=> 2 H+ + 5,10-Methylenetetrahydrofolate + NADPH | cytosol | 1.5.1.20 | SEEE3139_RS40420 | -
GTP 7, 8-8, 9-Dihydrolase | GTP + H2O => Formamidopyrimidine nucleoside triphosphate | cytosol | 3.5.4.16 | SEEE3139_RS38935 | -
Formamidopyrimidine Nucleoside Triphosphate 7, 8-8, 9-Dihydrolase | Formamidopyrimidine nucleoside triphosphate + H2O => 2,5-Diaminopyrimidine nucleoside triphosphate + Formate + H+ | cytosol | 3.5.4.16 | SEEE3139_RS38935 | -
GTP 7, 8-8, 9-Dihydrolase | 2,5-Diaminopyrimidine nucleoside triphosphate => 2,5-Diamino-6-(5-triphosphoryl-3,4-trihydroxy-2-oxopentyl)- amino-4-oxopyrimidine | cytosol | 3.5.4.16 | SEEE3139_RS38935 | -
2-Amino-4-Hydroxy-6- (Erythro-1, 2, 3-Trihydroxypropyl) Dihydropteridine Triphosphate 7, 8-8, 9-Dihydrolase | 7,8-dihydroneopterin 3-triphosphate(4-) + H2O => 2,5-Diamino-6-(5-triphosphoryl-3,4-trihydroxy-2-oxopentyl)- amino-4-oxopyrimidine | cytosol | 3.5.4.16 | SEEE3139_RS38935 | -

Subsystem: Folate metabolism